Model Exported from COBRA Toolbox (emilpaulitz/PCM): Chlorocyclohexane and chlorobenzene degradation
Organism: an organism or community that the file does not name
8 reactions and 6 genes.

1. 2,4-dichlorophenol,NADPH:oxygen oxidoreductase(6-hydroxylating)
   NADPH + O2, oxygen + H+, proton + 2,4-Dichlorophenol → H2O, water + NADP+ + 3,5-Dichlorocatechol  (chloroplast)
   Note: Evidence and GPR from Uniprot or BRENDA

2. 4-carboxymethylenebut-2-en-4-olide lactonohydrolase
   H2O, water + trans-4-Carboxymethylenebut-2-en-4-olide → 2-Maleylacetate  (chloroplast)
   Note: Evidence and GPR from Uniprot or BRENDA

3. rxn03709
   O2, oxygen + 3,6-Dichlorocatechol → 2,5-Dichloro-cis,cis-muconate  (chloroplast)
   Genes: ATYo_0_1G60310
   Note: Imported from aragem model, gpr from Uniprot

4. rxn03709
   O2, oxygen + 3,6-Dichlorocatechol → 2,5-Dichloro-cis,cis-muconate  (chloroplast)
   Genes: ATYo_0_1G65020
   Note: Imported from aragem model, gpr from Uniprot

5. rxn03709
   O2, oxygen + 3,6-Dichlorocatechol → 2,5-Dichloro-cis,cis-muconate  (chloroplast)
   Genes: ATYo_0_1G70550
   Note: Imported from aragem model, gpr from Uniprot

6. rxn03709
   O2, oxygen + 3,6-Dichlorocatechol → 2,5-Dichloro-cis,cis-muconate  (chloroplast)
   Genes: ATYo_0_3G23500
   Note: Imported from aragem model, gpr from Uniprot

7. rxn03709
   O2, oxygen + 3,6-Dichlorocatechol → 2,5-Dichloro-cis,cis-muconate  (chloroplast)
   Genes: ATYo_0_3G41050
   Note: Imported from aragem model, gpr from Uniprot

8. rxn03709
   O2, oxygen + 3,6-Dichlorocatechol → 2,5-Dichloro-cis,cis-muconate  (chloroplast)
   Genes: ATYo_0_4G40220
   Note: Imported from aragem model, gpr from Uniprot

Genes: ATYo_0_1G60310, ATYo_0_1G65020, ATYo_0_1G70550, ATYo_0_3G23500, ATYo_0_3G41050, ATYo_0_4G40220